One subsystem of Path2Models BMID000000140561, a genome-scale metabolic model of Arcobacter nitrofigilis (strain ATCC 33309 / DSM 7299 / LMG 7604 / NCTC 12251 / CI): 19 reactions and 15 genes.
The model assigns no subsystems; reactions are grouped by the KEGG pathway of their KEGG reaction, so a group may be only a fragment of its pathway. Arrows are two-way because the pipeline did not curate directions.

1. D-fructose-1,6-bisphosphate D-glyceraldehyde-3-phosphate-lyase (glycerone-phosphate-forming), EC 4.1.2.13
   D-fructofuranose 1,6-bisphosphate(4-) <-> D-glyceraldehyde 3-phosphate + glycerone phosphate  (intracellular)
   Genes: Arnit_0611

2. D-glyceraldehyde-3-phosphate:NAD+ oxidoreductase (phosphorylating), EC 1.2.1.12, 1.2.1.13, 1.2.1.59
   H(+) + NADH(2-) + 3-phosphonato-D-glyceroyl phosphate(4-) <-> D-glyceraldehyde 3-phosphate + NAD(+) + phosphate  (intracellular)
   Genes: Arnit_0422

3. D-glyceraldehyde-3-phosphate aldose-ketose-isomerase, EC 5.3.1.1
   glycerone phosphate <-> D-glyceraldehyde 3-phosphate  (intracellular)
   Genes: Arnit_0424

4. Sedoheptulose-7-phosphate:D-glyceraldehyde-3-phosphate glycolaldehyde transferase, EC 2.2.1.1
   sedoheptulose 7-phosphate(2-) + D-glyceraldehyde 3-phosphate <-> D-xylulose 5-phosphate(2-) + D-ribose 5-phosphate  (intracellular)
   Genes: Arnit_2527 or Arnit_2929 or Arnit_2930

5. D-ribose-5-phosphate aldose-ketose-isomerase, EC 5.3.1.20, 5.3.1.6
   D-ribulose 5-phosphate(2-) <-> D-ribose 5-phosphate  (intracellular)
   Genes: Arnit_0907

6. D-Ribulose-5-phosphate 3-epimerase, EC 5.1.3.1
   D-xylulose 5-phosphate(2-) <-> D-ribulose 5-phosphate(2-)  (intracellular)
   Genes: Arnit_2160

7. D-Fructose 6-phosphate:D-glyceraldehyde-3-phosphate glycolaldehyde transferase, EC 2.2.1.1
   D-xylulose 5-phosphate(2-) + D-erythrose 4-phosphate(2-) <-> D-glyceraldehyde 3-phosphate + beta-D-fructofuranose 6-phosphate(2-)  (intracellular)
   Genes: Arnit_2527 or Arnit_2929 or Arnit_2930

8. D-glyceraldehyde-3-phosphate:NADP+ oxidoreductase (phosphorylating), EC 1.2.1.13, 1.2.1.59
   H(+) + 3-phosphonato-D-glyceroyl phosphate(4-) + NADPH <-> NADP(+) + D-glyceraldehyde 3-phosphate + phosphate  (intracellular)
   Genes: Arnit_0422

9. (S)-Malate:NADP+ oxidoreductase(oxaloacetate-decarboxylating), EC 1.1.1.38, 1.1.1.39, 1.1.1.40, 4.1.1.3
   CO(2) + pyruvate + NADPH <-> NADP(+) + (S)-malate  (intracellular)
   Genes: Arnit_1863

10. (S)-malate:NAD+ oxidoreductase, EC 1.1.1.299, 1.1.1.37, 1.1.1.38
   H(+) + NADH(2-) + oxaloacetate <-> NAD(+) + (S)-malate  (intracellular)
   Genes: Arnit_1922

11. (S)-malate:NAD+ oxidoreductase (decarboxylating), EC 1.1.1.38, 1.1.1.39, 1.1.1.40, 4.1.1.3
   NAD(+) + (S)-malate <-> NADH(2-) + CO(2) + pyruvate  (intracellular)
   Genes: Arnit_1863

12. ATP:oxaloacetate carboxy-lyase (transphosphorylating;phosphoenolpyruvate-forming), EC 4.1.1.49
   CO(2) + ADP + phosphoenolpyruvate <-> ATP + oxaloacetate  (intracellular)
   Genes: Arnit_1711

13. L-Aspartate:2-oxoglutarate aminotransferase, EC 2.6.1.1
   oxaloacetate + L-glutamate <-> 2-oxoglutarate + L-aspartate(1-)  (intracellular)
   Genes: Arnit_2066

14. L-Alanine:2-oxoglutarate aminotransferase, EC 2.6.1.2
   pyruvate + L-glutamate <-> 2-oxoglutarate + L-alanine zwitterion  (intracellular)
   Genes: Arnit_0574 or Arnit_2066

15. phosphate:oxaloacetate carboxy-lyase (adding phosphate;phosphoenolpyruvate-forming), EC 4.1.1.31
   H(+) + oxaloacetate + phosphate <-> CO(2) + H2O + phosphoenolpyruvate  (intracellular)
   Genes: Arnit_1711

16. (S)-malate:NADP+ oxidoreductase, EC 1.1.1.299, 1.1.1.82
   H(+) + oxaloacetate + NADPH <-> NADP(+) + (S)-malate  (intracellular)
   Genes: Arnit_1922

17. D-Fructose-1,6-bisphosphate 1-phosphohydrolase, EC 3.1.3.11
   H2O + D-fructofuranose 1,6-bisphosphate(4-) <-> beta-D-fructofuranose 6-phosphate(2-) + phosphate  (intracellular)
   Genes: Arnit_1720

18. Sedoheptulose 1,7-bisphosphate D-glyceraldehyde-3-phosphate-lyase, EC 4.1.2.-, 4.1.2.13
   D-erythrose 4-phosphate(2-) + glycerone phosphate <-> sedoheptulose 1,7-bisphosphate(4-)  (intracellular)
   Genes: Arnit_0611

19. ATP:3-phospho-D-glycerate 1-phosphotransferase, EC 2.7.2.3
   3-phosphonato-D-glyceroyl phosphate(4-) + ADP <-> 3-phospho-D-glycerate + ATP  (intracellular)
   Genes: Arnit_0423

Subsystem: Carbon fixation in photosynthetic organisms